AGORA2 Eisenbergiella nov ERR2221109: Fatty acid synthesis
Organism: Eisenbergiella nov ERR2221109
98 reactions and 11 genes.

reaction | equation | compartment | EC | gene rule | PMID
3-hydroxyacyl-CoA ((R)-3-hydroxybutanoyl-CoA) | (R)-3-hydroxybutanoyl-CoA(4-) ⇌ crotonoyl-CoA(4-) + H2O | cytosol | 4.2.1.55 | ERR2221109.contigs.RAST.CDS.3578 | -
Fatty-Acid- Coenzyme A Ligase (Tetradecanoate) | ATP + CoA + tetradecanoate (n-C14:0) → AMP + Diphosphate + Tetradecanoyl-CoA (n-C14:0CoA) | cytosol | 6.2.1.3 | ERR2221109.contigs.RAST.CDS.2780 or ERR2221109.contigs.RAST.CDS.3756 | -
C160 Fatty Acid Activation | ATP + CoA + Hexadecanoate (n-C16:0) → AMP + Palmitoyl-CoA (n-C16:0CoA) + Diphosphate | cytosol | 6.2.1.3 | ERR2221109.contigs.RAST.CDS.3756 or ERR2221109.contigs.RAST.CDS.2780 | -
Fatty-Acid- Coenzyme A Ligase (Hexadecenoate) | ATP + CoA + Hexadecenoate (n-C16:1) ⇌ AMP + Hexadecenoyl-CoA (n-C16:1CoA) + Diphosphate | cytosol | - | ERR2221109.contigs.RAST.CDS.2780 or ERR2221109.contigs.RAST.CDS.3756 | -
C180 Fatty Acid Activation | ATP + CoA + octadecanoate (n-C18:0) → AMP + Diphosphate + Stearoyl-CoA (n-C18:0CoA) | cytosol | 6.2.1.3 | ERR2221109.contigs.RAST.CDS.2780 or ERR2221109.contigs.RAST.CDS.3756 | -
C181 Fatty Acid Activation | ATP + CoA + octadecenoate (n-C18:1) → AMP + Octadecenoyl-CoA (n-C18:1CoA) + Diphosphate | cytosol | 6.2.1.3 | ERR2221109.contigs.RAST.CDS.2780 or ERR2221109.contigs.RAST.CDS.3756 | -
fatty-acid--CoA ligase (ANTEISO15) | ATP + CoA + Fatty acid (Anteiso-C15:0) ⇌ fa4coa,Anteiso-C15:0 CoA Anteisopentadecanoyl-CoA + AMP + Diphosphate | cytosol | 6.2.1.3 | ERR2221109.contigs.RAST.CDS.3756 or ERR2221109.contigs.RAST.CDS.2780 | -
fatty-acid--CoA ligase (ANTEISO17) | ATP + CoA + Fatty acid (Anteiso-C17:0) ⇌ fa12coa,Anteiso-C17:0 CoA Anteisoheptadecanoyl-CoA + AMP + Diphosphate | cytosol | 6.2.1.3 | ERR2221109.contigs.RAST.CDS.2780 or ERR2221109.contigs.RAST.CDS.3756 | -
fatty-acid--CoA ligase (ISO14) | ATP + CoA + Fatty acid (Iso-C14:0) ⇌ AMP + fa1coa,Iso-C14:0 CoA Isotetradecanoyl-CoA + Diphosphate | cytosol | 6.2.1.3 | ERR2221109.contigs.RAST.CDS.3756 or ERR2221109.contigs.RAST.CDS.2780 | -
fatty-acid--CoA ligase (ISO15) | ATP + CoA + Fatty acid (Iso-C15:0) ⇌ AMP + fa3coa,Iso-C15:0 CoA Isopentadecanoyl-CoA + Diphosphate | cytosol | 6.2.1.3 | ERR2221109.contigs.RAST.CDS.2780 or ERR2221109.contigs.RAST.CDS.3756 | -
fatty-acid--CoA ligase (ISO16) | ATP + CoA + Fatty acid (iso-C16:0) ⇌ AMP + fa6coa,Iso-C16:0 CoA Isohexadecanoyl-CoA + Diphosphate | cytosol | 6.2.1.3 | ERR2221109.contigs.RAST.CDS.3756 or ERR2221109.contigs.RAST.CDS.2780 | -
fatty-acid--CoA ligase (ISO17) | ATP + CoA + Fatty acid (Iso-C17:0) ⇌ AMP + fa11coa, Iso-C17:0 CoA Isoheptadecanoyl-CoA + Diphosphate | cytosol | 6.2.1.3 | ERR2221109.contigs.RAST.CDS.3756 or ERR2221109.contigs.RAST.CDS.2780 | -
3-hydroxyacyl-CoA dehydrogenase (acetoacetyl-CoA) | Acetoacetyl-CoA + H+ + NADH ⇌ (S)-3-hydroxybutanoyl-CoA(4-) + NAD+ | cytosol | 1.1.1.35 | ERR2221109.contigs.RAST.CDS.3577 and unknown gene | -
3-hydroxyacyl-CoA dehydrogenase (3-oxohexanoyl-CoA) | 3-Oxohexanoyl-CoA + H+ + NADH ⇌ (S)-3-Hydroxyhexanoyl-CoA + NAD+ | cytosol | 1.1.1.35 | unknown gene and ERR2221109.contigs.RAST.CDS.3577 | -
3-hydroxyacyl-CoA dehydrogenase (3-oxooctanoyl-CoA) | 3-Oxooctanoyl-CoA + H+ + NADH ⇌ (S)-3-Hydroxyoctanoyl-CoA + NAD+ | cytosol | 1.1.1.35 | ERR2221109.contigs.RAST.CDS.3577 and unknown gene | -
3-hydroxyacyl-CoA dehydrogenase (3-oxodecanoyl-CoA) | 3-Oxodecanoyl-CoA + H+ + NADH ⇌ (S)-3-Hydroxydecanoyl-CoA + NAD+ | cytosol | 1.1.1.35 | unknown gene and ERR2221109.contigs.RAST.CDS.3577 | -
3-hydroxyacyl-CoA dehydrogenase (3-oxododecanoyl-CoA) | 3-Oxododecanoyl-CoA + H+ + NADH ⇌ (S)-3-Hydroxydodecanoyl-CoA + NAD+ | cytosol | 1.1.1.35 | unknown gene and ERR2221109.contigs.RAST.CDS.3577 | -
3-hydroxyacyl-CoA dehydrogenase (3-oxotetradecanoyl-CoA) | 3-Oxotetradecanoyl-CoA + H+ + NADH ⇌ (S)-3-Hydroxytetradecanoyl-CoA + NAD+ | cytosol | 1.1.1.35 | unknown gene and ERR2221109.contigs.RAST.CDS.3577 | -
3-hydroxyacyl-CoA dehydrogenase (3-oxohexadecanoyl-CoA) | 3-oxopalmitoyl-CoA(4-) + H+ + NADH ⇌ (S)-3-Hydroxyhexadecanoyl-CoA + NAD+ | cytosol | 1.1.1.35 | ERR2221109.contigs.RAST.CDS.3577 and unknown gene | -
3-hydroxyacyl-CoA dehydrogenase (2-Methylacetoacetyl-CoA) | (2S,3S)-3-hydroxy-2-methylbutanoyl-CoA(4-) + NAD+ ⇌ 2-methylacetoacetyl-CoA(4-) + H+ + NADH | cytosol | 1.1.1.35 | unknown gene and ERR2221109.contigs.RAST.CDS.3577 | -
3-hydroxyadipyl-CoA dehydrogenase (NADH) | (3S)-3-Hydroxyadipyl-CoA + NAD+ → H+ + NADH + 3-Oxoadipyl-CoA | cytosol | 1.1.1.35 | unknown gene and ERR2221109.contigs.RAST.CDS.3577 | -
10-methyl-3-hydroxy-dodecanoyl-ACP hydro-lyase | 10-methyl-3-hydroxy-dodecanoyl-ACP → 10-methyl-trans-dodec-2-enoyl-ACP + H2O | cytosol | 4.2.1.59 | - | -
10mtddec2eACP[c][e]:nad[c]P+ oxidoreductase (A-specific) | 10-methyl-trans-dodec-2-enoyl-ACP + H+ + NADPH → 10-methyl-dodecanoyl-ACP + NADP+ | cytosol | 1.3.1.10 | - | -
10-methyl-dodecanoyl-ACPmalonyl-[acyl-carrier-protein] C-acyltransferase (decarboxylating) | 10-methyl-dodecanoyl-ACP + H+ + Malonyl-[acyl-carrier protein] → 12-methyl-3-oxo-tetra-decanoyl-ACP + acyl carrier protein + CO2 | cytosol | 2.3.1.41 | ERR2221109.contigs.RAST.CDS.2937 and ERR2221109.contigs.RAST.CDS.2940 | -
12-methyl-3-oxo-tetra-decanoyl-ACPNADP+ oxidoreductase | 12-methyl-3-oxo-tetra-decanoyl-ACP + H+ + NADPH ⇌ 12-methyl-3-hydroxy-tetra-decanoyl-ACP + NADP+ | cytosol | 1.1.1.100 | ERR2221109.contigs.RAST.CDS.3614 or ERR2221109.contigs.RAST.CDS.1671 or ERR2221109.contigs.RAST.CDS.2936 or ERR2221109.contigs.RAST.CDS.3814 or ERR2221109.contigs.RAST.CDS.2881 | -
12-methyl-3-hydroxy-tetra-decanoyl-ACP hydro-lyase | 12-methyl-3-hydroxy-tetra-decanoyl-ACP → 12-methyl-trans-tetra-dec-2-enoyl-ACP + H2O | cytosol | 4.2.1.59 | - | -
12mtmrs2eACP[c][e]:nad[c]P+ oxidoreductase (A-specific) | 12-methyl-trans-tetra-dec-2-enoyl-ACP + H+ + NADPH → 12-methyl-tetra-decanoyl-ACP + NADP+ | cytosol | 1.3.1.10 | - | -
12-methyl-tetra-decanoyl-ACPmalonyl-[acyl-carrier-protein] C-acyltransferase (decarboxylating) | 12-methyl-tetra-decanoyl-ACP + H+ + Malonyl-[acyl-carrier protein] → 14-methyl-3-oxo-hexa-decanoyl-ACP + acyl carrier protein + CO2 | cytosol | 2.3.1.41 | ERR2221109.contigs.RAST.CDS.2940 and ERR2221109.contigs.RAST.CDS.2937 | -
14-methyl-3-oxo-hexa-decanoyl-ACPNADP+ oxidoreductase | 14-methyl-3-oxo-hexa-decanoyl-ACP + H+ + NADPH ⇌ 14-methyl-3-hydroxy-hexa-decanoyl-ACP + NADP+ | cytosol | 1.1.1.100 | ERR2221109.contigs.RAST.CDS.3614 or ERR2221109.contigs.RAST.CDS.2936 or ERR2221109.contigs.RAST.CDS.1671 or ERR2221109.contigs.RAST.CDS.3814 or ERR2221109.contigs.RAST.CDS.2881 | -
14-methyl-3-hydroxy-hexa-decanoyl-ACP hydro-lyase | 14-methyl-3-hydroxy-hexa-decanoyl-ACP → 14-methyl-trans-hexa-dec-2-enoyl-ACP + H2O | cytosol | 4.2.1.59 | - | -
14mtpalm2eACP[c][e]:nad[c]P+ oxidoreductase (A-specific) | 14-methyl-trans-hexa-dec-2-enoyl-ACP + H+ + NADPH → 14-methyl-hexa-decanoyl-ACP + NADP+ | cytosol | 1.3.1.10 | - | -
Fatty-acyl-ACP synthase (n-C14:0ACP), reversed | acyl carrier protein + CO2 + H2O + Myristoyl-ACP (n-C14:0ACP) + 2 NADP+ → Dodecanoyl-ACP (n-C12:0ACP) + 3 H+ + Malonyl-[acyl-carrier protein] + 2 NADPH | cytosol | - | - | -
3-oxoacyl-[acyl-carrier-protein] synthase (n-C14:0) | Dodecanoyl-ACP (n-C12:0ACP) + H+ + Malonyl-[acyl-carrier protein] → 3-Oxotetradecanoyl-[acyl-carrier protein] + acyl carrier protein + CO2 | cytosol | 2.3.1.41 | ERR2221109.contigs.RAST.CDS.2937 and ERR2221109.contigs.RAST.CDS.2940 | -
3-oxoacyl-[acyl-carrier-protein] reductase (n-C14:0) | 3-Oxotetradecanoyl-[acyl-carrier protein] + H+ + NADPH ⇌ (R)-3-Hydroxytetradecanoyl-[acyl-carrier protein] + NADP+ | cytosol | 1.1.1.100 | ERR2221109.contigs.RAST.CDS.3814 or ERR2221109.contigs.RAST.CDS.2881 or ERR2221109.contigs.RAST.CDS.1671 or ERR2221109.contigs.RAST.CDS.2936 or ERR2221109.contigs.RAST.CDS.3614 | -
3-oxoacyl-[acyl-carrier-protein] synthase (n-C10:0) | H+ + Malonyl-[acyl-carrier protein] + Octanoyl-ACP (n-C8:0ACP) → 3-Oxodecanoyl-[acyl-carrier protein] + acyl carrier protein + CO2 | cytosol | 2.3.1.41 | ERR2221109.contigs.RAST.CDS.2937 and ERR2221109.contigs.RAST.CDS.2940 | -
3-oxoacyl-[acyl-carrier-protein] reductase (n-C10:0) | 3-Oxodecanoyl-[acyl-carrier protein] + H+ + NADPH ⇌ (R)-3-Hydroxydecanoyl-[acyl-carrier protein] + NADP+ | cytosol | 1.1.1.100 | ERR2221109.contigs.RAST.CDS.1671 or ERR2221109.contigs.RAST.CDS.2936 or ERR2221109.contigs.RAST.CDS.3614 or ERR2221109.contigs.RAST.CDS.2881 or ERR2221109.contigs.RAST.CDS.3814 | -
10-methyl-undecanoyl-ACPmalonyl-[acyl-carrier-protein] C-acyltransferase (decarboxylating) | 10-methyl-undecanoyl-ACP + H+ + Malonyl-[acyl-carrier protein] → 12-methyl-3-oxo-tridecanoyl-ACP + acyl carrier protein + CO2 | cytosol | 2.3.1.41 | ERR2221109.contigs.RAST.CDS.2940 and ERR2221109.contigs.RAST.CDS.2937 | -
12-methyl-3-oxo-tridecanoyl-ACPNADP+ oxidoreductase | 12-methyl-3-oxo-tridecanoyl-ACP + H+ + NADPH ⇌ 12-methyl-3-hydroxy-tridecanoyl-ACP + NADP+ | cytosol | 1.1.1.100 | ERR2221109.contigs.RAST.CDS.1671 or ERR2221109.contigs.RAST.CDS.2936 or ERR2221109.contigs.RAST.CDS.3614 or ERR2221109.contigs.RAST.CDS.2881 or ERR2221109.contigs.RAST.CDS.3814 | -
11-methyl-dodecanoyl-ACPmalonyl-[acyl-carrier-protein] C-acyltransferase (decarboxylating) | 11-methyl-dodecanoyl-ACP + H+ + Malonyl-[acyl-carrier protein] → 13-methyl-3-oxo-tetra-decanoyl-ACP + acyl carrier protein + CO2 | cytosol | 2.3.1.41 | ERR2221109.contigs.RAST.CDS.2937 and ERR2221109.contigs.RAST.CDS.2940 | -
13-methyl-3-oxo-tetra-decanoyl-ACPNADP+ oxidoreductase | 13-methyl-3-oxo-tetra-decanoyl-ACP + H+ + NADPH ⇌ 13-methyl-3-hydroxy-tetra-decanoyl-ACP + NADP+ | cytosol | 1.1.1.100 | ERR2221109.contigs.RAST.CDS.1671 or ERR2221109.contigs.RAST.CDS.2936 or ERR2221109.contigs.RAST.CDS.3614 or ERR2221109.contigs.RAST.CDS.3814 or ERR2221109.contigs.RAST.CDS.2881 | -
13-methyl-3-hydroxy-tetra-decanoyl-ACP hydro-lyase | 13-methyl-3-hydroxy-tetra-decanoyl-ACP → 13-methyl-trans-tetra-dec-2-enoyl-ACP + H2O | cytosol | 4.2.1.59 | - | -
13-methyl-trans-tetra-dec-2-enoyl-ACPNAD+ oxidoreductase (A-specific) | 13-methyl-trans-tetra-dec-2-enoyl-ACP + H+ + NADH → 13-methyl-tetra-decanoyl-ACP + NAD+ | cytosol | 1.3.1.9 | - | -
13-methyl-tetra-decanoyl-ACPmalonyl-[acyl-carrier-protein] C-acyltransferase (decarboxylating) | 13-methyl-tetra-decanoyl-ACP + H+ + Malonyl-[acyl-carrier protein] → 15-methyl-3-oxo-hexa-decanoyl-ACP + acyl carrier protein + CO2 | cytosol | 2.3.1.41 | ERR2221109.contigs.RAST.CDS.2940 and ERR2221109.contigs.RAST.CDS.2937 | -
15-methyl-3-oxo-hexa-decanoyl-ACPNADP+ oxidoreductase | 15-methyl-3-oxo-hexa-decanoyl-ACP + H+ + NADPH ⇌ 15-methyl-3-hydroxy-hexa-decanoyl-ACP + NADP+ | cytosol | 1.1.1.100 | ERR2221109.contigs.RAST.CDS.3814 or ERR2221109.contigs.RAST.CDS.2881 or ERR2221109.contigs.RAST.CDS.3614 or ERR2221109.contigs.RAST.CDS.2936 or ERR2221109.contigs.RAST.CDS.1671 | -
15-methyl-3-hydroxy-hexa-decanoyl-ACP hydro-lyase | 15-methyl-3-hydroxy-hexa-decanoyl-ACP → 15-methyl-trans-hexa-dec-2-enoyl-ACP + H2O | cytosol | 4.2.1.59 | - | -
15mtpalm2eACP[c][e]:nad[c]P+ oxidoreductase (A-specific) | 15-methyl-trans-hexa-dec-2-enoyl-ACP + H+ + NADPH → 15-methyl-hexa-decanoyl-ACP + NADP+ | cytosol | 1.3.1.10 | - | -
3-oxoacyl-[acyl-carrier-protein] synthase (n-C12:0) | Decanoyl-ACP (n-C10:0ACP) + H+ + Malonyl-[acyl-carrier protein] → 3-Oxododecanoyl-[acyl-carrier protein] + acyl carrier protein + CO2 | cytosol | 2.3.1.41 | ERR2221109.contigs.RAST.CDS.2937 and ERR2221109.contigs.RAST.CDS.2940 | -
3-oxoacyl-[acyl-carrier-protein] reductase (n-C12:0) | 3-Oxododecanoyl-[acyl-carrier protein] + H+ + NADPH ⇌ (R)-3-Hydroxydodecanoyl-[acyl-carrier protein] + NADP+ | cytosol | 1.1.1.100 | ERR2221109.contigs.RAST.CDS.2936 or ERR2221109.contigs.RAST.CDS.1671 or ERR2221109.contigs.RAST.CDS.3614 or ERR2221109.contigs.RAST.CDS.2881 or ERR2221109.contigs.RAST.CDS.3814 | -
12-methyl-tridecanoyl-ACPmalonyl-[acyl-carrier-protein] C-acyltransferase (decarboxylating) | 12-methyl-tridecanoyl-ACP + H+ + Malonyl-[acyl-carrier protein] → 14-methyl-3-oxo-pentadecanoyl-ACP + acyl carrier protein + CO2 | cytosol | 2.3.1.41 | ERR2221109.contigs.RAST.CDS.2940 and ERR2221109.contigs.RAST.CDS.2937 | -
14-methyl-3-oxo-pentadecanoyl-ACPNADP+ oxidoreductase | 14-methyl-3-oxo-pentadecanoyl-ACP + H+ + NADPH ⇌ 14-methyl-3-hydroxy-pentadecanoyl-ACP + NADP+ | cytosol | 1.1.1.100 | ERR2221109.contigs.RAST.CDS.1671 or ERR2221109.contigs.RAST.CDS.2936 or ERR2221109.contigs.RAST.CDS.3614 or ERR2221109.contigs.RAST.CDS.2881 or ERR2221109.contigs.RAST.CDS.3814 | -
3-oxoacyl-[acyl-carrier-protein] synthase (n-C16:0) | H+ + Malonyl-[acyl-carrier protein] + Myristoyl-ACP (n-C14:0ACP) → 3-Oxohexadecanoyl-[acyl-carrier protein] + acyl carrier protein + CO2 | cytosol | 2.3.1.41 | ERR2221109.contigs.RAST.CDS.2940 and ERR2221109.contigs.RAST.CDS.2937 | -
3-oxoacyl-[acyl-carrier-protein] reductase (n-C16:0) | 3-Oxohexadecanoyl-[acyl-carrier protein] + H+ + NADPH ⇌ R-3-hydroxypalmitoyl-[acyl-carrier protein] + NADP+ | cytosol | 1.1.1.100 | ERR2221109.contigs.RAST.CDS.3814 or ERR2221109.contigs.RAST.CDS.2881 or ERR2221109.contigs.RAST.CDS.2936 or ERR2221109.contigs.RAST.CDS.1671 or ERR2221109.contigs.RAST.CDS.3614 | -
3-oxoacyl-[acyl-carrier-protein] synthase (n-C18:0) | H+ + Malonyl-[acyl-carrier protein] + Palmitoyl-ACP (n-C16:0ACP) → 3-Oxooctadecanoyl-[acyl-carrier protein] + acyl carrier protein + CO2 | cytosol | 2.3.1.41 | ERR2221109.contigs.RAST.CDS.2937 and ERR2221109.contigs.RAST.CDS.2940 | -
3-oxoacyl-[acyl-carrier-protein] reductase (n-C18:0) | 3-Oxooctadecanoyl-[acyl-carrier protein] + H+ + NADPH ⇌ (R)-3-Hydroxyoctadecanoyl-[acyl-carrier protein] + NADP+ | cytosol | 1.1.1.100 | ERR2221109.contigs.RAST.CDS.3614 or ERR2221109.contigs.RAST.CDS.2936 or ERR2221109.contigs.RAST.CDS.1671 or ERR2221109.contigs.RAST.CDS.2881 or ERR2221109.contigs.RAST.CDS.3814 | -
2-methylpropionyl-ACPmalonyl-[acyl-carrier-protein] C-acyltransferase (decarboxylating) | 2-methylpropionyl-ACP,isobutyryl-ACP + H+ + Malonyl-[acyl-carrier protein] → 4-methyl-3-oxo-pentanoyl-ACP + acyl carrier protein + CO2 | cytosol | 2.3.1.41 | ERR2221109.contigs.RAST.CDS.2937 and ERR2221109.contigs.RAST.CDS.2940 | -
4-methyl-3-oxo-pentanoyl-ACPNADP+ oxidoreductase | 4-methyl-3-oxo-pentanoyl-ACP + H+ + NADPH ⇌ 4-methyl-3-hydroxy-pentanoyl-ACP + NADP+ | cytosol | 1.1.1.100 | ERR2221109.contigs.RAST.CDS.3814 or ERR2221109.contigs.RAST.CDS.2881 or ERR2221109.contigs.RAST.CDS.1671 or ERR2221109.contigs.RAST.CDS.2936 or ERR2221109.contigs.RAST.CDS.3614 | -
3-methylbutanoyl-ACPmalonyl-[acyl-carrier-protein] C-acyltransferase (decarboxylating) | 3-methylbutanoyl-ACP,isovaleryl-ACP + H+ + Malonyl-[acyl-carrier protein] → 5-methyl-3-oxo-hexanoyl-ACP + acyl carrier protein + CO2 | cytosol | 2.3.1.41 | ERR2221109.contigs.RAST.CDS.2940 and ERR2221109.contigs.RAST.CDS.2937 | -
5-methyl-3-oxo-hexanoyl-ACPNADP+ oxidoreductase | 5-methyl-3-oxo-hexanoyl-ACP + H+ + NADPH ⇌ 5-methyl-3-hydroxy-hexanoyl-ACP + NADP+ | cytosol | 1.1.1.100 | ERR2221109.contigs.RAST.CDS.3814 or ERR2221109.contigs.RAST.CDS.2881 or ERR2221109.contigs.RAST.CDS.2936 or ERR2221109.contigs.RAST.CDS.1671 or ERR2221109.contigs.RAST.CDS.3614 | -
5-methyl-3-hydroxy-hexanoyl-ACP hydro-lyase | 5-methyl-3-hydroxy-hexanoyl-ACP → 5-methyl-trans-hex-2-enoyl-ACP + H2O | cytosol | 4.2.1.59 | - | -
5mthex2eACP[c][e]:nad[c]P+ oxidoreductase (A-specific) | 5-methyl-trans-hex-2-enoyl-ACP + H+ + NADPH → 5-methyl-hexanoyl-ACP + NADP+ | cytosol | 1.3.1.10 | - | -
5-methyl-hexanoyl-ACPmalonyl-[acyl-carrier-protein] C-acyltransferase (decarboxylating) | 5-methyl-hexanoyl-ACP + H+ + Malonyl-[acyl-carrier protein] → 7-methyl-3-oxo-octanoyl-ACP + acyl carrier protein + CO2 | cytosol | 2.3.1.41 | ERR2221109.contigs.RAST.CDS.2937 and ERR2221109.contigs.RAST.CDS.2940 | -
7-methyl-3-oxo-octanoyl-ACPNADP+ oxidoreductase | 7-methyl-3-oxo-octanoyl-ACP + H+ + NADPH ⇌ 7-methyl-3-hydroxy-octanoyl-ACP + NADP+ | cytosol | 1.1.1.100 | ERR2221109.contigs.RAST.CDS.2881 or ERR2221109.contigs.RAST.CDS.3814 or ERR2221109.contigs.RAST.CDS.3614 or ERR2221109.contigs.RAST.CDS.1671 or ERR2221109.contigs.RAST.CDS.2936 | -
7-methyl-3-hydroxy-octanoyl-ACP hydro-lyase | 7-methyl-3-hydroxy-octanoyl-ACP → 7-methyl-trans-oct-2-enoyl-ACP + H2O | cytosol | 4.2.1.59 | - | -
7mtoct2eACP[c][e]:nad[c]P+ oxidoreductase (A-specific) | 7-methyl-trans-oct-2-enoyl-ACP + H+ + NADPH → 7-methyl-octanoyl-ACP + NADP+ | cytosol | 1.3.1.10 | - | -
7-methyl-octanoyl-ACPmalonyl-[acyl-carrier-protein] C-acyltransferase (decarboxylating) | 7-methyl-octanoyl-ACP + H+ + Malonyl-[acyl-carrier protein] → 9-methyl-3-oxo-decanoyl-ACP + acyl carrier protein + CO2 | cytosol | 2.3.1.41 | ERR2221109.contigs.RAST.CDS.2940 and ERR2221109.contigs.RAST.CDS.2937 | -
9-methyl-3-oxo-decanoyl-ACPNADP+ oxidoreductase | 9-methyl-3-oxo-decanoyl-ACP + H+ + NADPH ⇌ 9-methyl-3-hydroxy-decanoyl-ACP + NADP+ | cytosol | 1.1.1.100 | ERR2221109.contigs.RAST.CDS.3814 or ERR2221109.contigs.RAST.CDS.2881 or ERR2221109.contigs.RAST.CDS.3614 or ERR2221109.contigs.RAST.CDS.2936 or ERR2221109.contigs.RAST.CDS.1671 | -
9-methyl-3-hydroxy-decanoyl-ACP hydro-lyase | 9-methyl-3-hydroxy-decanoyl-ACP → 9-methyl-trans-dec-2-enoyl-ACP + H2O | cytosol | 4.2.1.59 | - | -
9-methyl-trans-dec-2-enoyl-ACPNAD+ oxidoreductase (A-specific) | 9-methyl-trans-dec-2-enoyl-ACP + H+ + NADH → 9-methyl-decanoyl-ACP + NAD+ | cytosol | 1.3.1.9 | - | -
9-methyl-decanoyl-ACPmalonyl-[acyl-carrier-protein] C-acyltransferase (decarboxylating) | 9-methyl-decanoyl-ACP + H+ + Malonyl-[acyl-carrier protein] → 11-methyl-3-oxo-dodecanoyl-ACP + acyl carrier protein + CO2 | cytosol | 2.3.1.41 | ERR2221109.contigs.RAST.CDS.2940 and ERR2221109.contigs.RAST.CDS.2937 | -
11-methyl-3-oxo-dodecanoyl-ACPNADP+ oxidoreductase | 11-methyl-3-oxo-dodecanoyl-ACP + H+ + NADPH ⇌ 11-methyl-3-hydroxy-dodecanoyl-ACP + NADP+ | cytosol | 1.1.1.100 | ERR2221109.contigs.RAST.CDS.2936 or ERR2221109.contigs.RAST.CDS.1671 or ERR2221109.contigs.RAST.CDS.3614 or ERR2221109.contigs.RAST.CDS.2881 or ERR2221109.contigs.RAST.CDS.3814 | -
11-methyl-3-hydroxy-dodecanoyl-ACP hydro-lyase | 11-methyl-3-hydroxy-dodecanoyl-ACP → 11-methyl-trans-dodec-2-enoyl-ACP + H2O | cytosol | 4.2.1.59 | - | -
11-methyl-trans-dodec-2-enoyl-ACPNAD+ oxidoreductase (A-specific) | 11-methyl-trans-dodec-2-enoyl-ACP + H+ + NADH → 11-methyl-dodecanoyl-ACP + NAD+ | cytosol | 1.3.1.9 | - | -
4-methyl-3-oxo-hexanoyl-ACPmalonyl-[acyl-carrier-protein] C-acyltransferase (decarboxylating) | 2-methylbutanoyl-ACP,2-methylbutyryl-ACP + H+ + Malonyl-[acyl-carrier protein] → 4-methyl-3-oxo-hexanoyl-ACP + acyl carrier protein + CO2 | cytosol | 2.3.1.41 | ERR2221109.contigs.RAST.CDS.2940 and ERR2221109.contigs.RAST.CDS.2937 | -
4-methyl-3-oxo-hexanoyl-ACPNADP+ oxidoreductase | 4-methyl-3-oxo-hexanoyl-ACP + H+ + NADPH ⇌ 4-methyl-3-hydroxy-hexanoyl-ACP + NADP+ | cytosol | 1.1.1.100 | ERR2221109.contigs.RAST.CDS.2936 or ERR2221109.contigs.RAST.CDS.1671 or ERR2221109.contigs.RAST.CDS.3614 or ERR2221109.contigs.RAST.CDS.2881 or ERR2221109.contigs.RAST.CDS.3814 | -
4-methyl-3-hydroxy-hexanoyl-ACP hydro-lyase | 4-methyl-3-hydroxy-hexanoyl-ACP → 4-methyl-trans-hex-2-enoyl-ACP + H2O | cytosol | 4.2.1.59 | - | -
4mthex2eACP[c][e]:nad[c]P+ oxidoreductase (A-specific) | 4-methyl-trans-hex-2-enoyl-ACP + H+ + NADPH → 4-methyl-hexanoyl-ACP + NADP+ | cytosol | 1.3.1.10 | - | -
4-methyl-hexanoyl-ACPmalonyl-[acyl-carrier-protein] C-acyltransferase (decarboxylating) | 4-methyl-hexanoyl-ACP + H+ + Malonyl-[acyl-carrier protein] → 6-methyl-3-oxo-octanoyl-ACP + acyl carrier protein + CO2 | cytosol | 2.3.1.41 | ERR2221109.contigs.RAST.CDS.2937 and ERR2221109.contigs.RAST.CDS.2940 | -
6-methyl-3-oxo-octanoyl-ACPNADP+ oxidoreductase | 6-methyl-3-oxo-octanoyl-ACP + H+ + NADPH ⇌ 6-methyl-3-hydroxy-octanoyl-ACP + NADP+ | cytosol | 1.1.1.100 | ERR2221109.contigs.RAST.CDS.1671 or ERR2221109.contigs.RAST.CDS.2936 or ERR2221109.contigs.RAST.CDS.3614 or ERR2221109.contigs.RAST.CDS.3814 or ERR2221109.contigs.RAST.CDS.2881 | -
6-methyl-3-hydroxy-octanoyl-ACP hydro-lyase | 6-methyl-3-hydroxy-octanoyl-ACP → 6-methyl-trans-oct-2-enoyl-ACP + H2O | cytosol | 4.2.1.59 | - | -
6-methyl-trans-oct-2-enoyl-ACPNAD+ oxidoreductase (A-specific) | 6-methyl-trans-oct-2-enoyl-ACP + H+ + NADH → 6-methyl-octanoyl-ACP + NAD+ | cytosol | 1.3.1.9 | - | -
6-methyl-octanoyl-ACPmalonyl-[acyl-carrier-protein] C-acyltransferase (decarboxylating) | 6-methyl-octanoyl-ACP + H+ + Malonyl-[acyl-carrier protein] → 8-methyl-3-oxo-decanoyl-ACP + acyl carrier protein + CO2 | cytosol | 2.3.1.41 | ERR2221109.contigs.RAST.CDS.2940 and ERR2221109.contigs.RAST.CDS.2937 | -
8-methyl-3-oxo-decanoyl-ACPNADP+ oxidoreductase | 8-methyl-3-oxo-decanoyl-ACP + H+ + NADPH ⇌ 8-methyl-3-hydroxy-decanoyl-ACP + NADP+ | cytosol | 1.1.1.100 | ERR2221109.contigs.RAST.CDS.3614 or ERR2221109.contigs.RAST.CDS.1671 or ERR2221109.contigs.RAST.CDS.2936 or ERR2221109.contigs.RAST.CDS.3814 or ERR2221109.contigs.RAST.CDS.2881 | -
8-methyl-3-hydroxy-decanoyl-ACP hydro-lyase | 8-methyl-3-hydroxy-decanoyl-ACP → 8-methyl-trans-dec-2-enoyl-ACP + H2O | cytosol | 4.2.1.59 | - | -
8-methyl-trans-dec-2-enoyl-ACPNAD+ oxidoreductase (A-specific) | 8-methyl-trans-dec-2-enoyl-ACP + H+ + NADH → 8-methyl-decanoyl-ACP + NAD+ | cytosol | 1.3.1.9 | - | -
8-methyl-decanoyl-ACPmalonyl-[acyl-carrier-protein] C-acyltransferase (decarboxylating) | 8-methyl-decanoyl-ACP + H+ + Malonyl-[acyl-carrier protein] → 10-methyl-3-oxo-dodecanoyl-ACP + acyl carrier protein + CO2 | cytosol | 2.3.1.41 | ERR2221109.contigs.RAST.CDS.2937 and ERR2221109.contigs.RAST.CDS.2940 | -
10-methyl-3-oxo-dodecanoyl-ACPNADP+ oxidoreductase | 10-methyl-3-oxo-dodecanoyl-ACP + H+ + NADPH ⇌ 10-methyl-3-hydroxy-dodecanoyl-ACP + NADP+ | cytosol | 1.1.1.100 | ERR2221109.contigs.RAST.CDS.2881 or ERR2221109.contigs.RAST.CDS.3814 or ERR2221109.contigs.RAST.CDS.1671 or ERR2221109.contigs.RAST.CDS.2936 or ERR2221109.contigs.RAST.CDS.3614 | -
4-methyl-pentanoyl-ACPmalonyl-[acyl-carrier-protein] C-acyltransferase (decarboxylating) | 4-methyl-pentanoyl-ACP + H+ + Malonyl-[acyl-carrier protein] → 6-methyl-3-oxo-heptanoyl-ACP + acyl carrier protein + CO2 | cytosol | 2.3.1.41 | ERR2221109.contigs.RAST.CDS.2940 and ERR2221109.contigs.RAST.CDS.2937 | -
6-methyl-3-oxo-heptanoyl-ACPNADP+ oxidoreductase | 6-methyl-3-oxo-heptanoyl-ACP + H+ + NADPH ⇌ 6-methyl-3-hydroxy-heptanoyl-ACP + NADP+ | cytosol | 1.1.1.100 | ERR2221109.contigs.RAST.CDS.2881 or ERR2221109.contigs.RAST.CDS.3814 or ERR2221109.contigs.RAST.CDS.2936 or ERR2221109.contigs.RAST.CDS.1671 or ERR2221109.contigs.RAST.CDS.3614 | -
3-oxoacyl-[acyl-carrier-protein] synthase (n-C6:0) | Butyryl-ACP (n-C4:0ACP) + H+ + Malonyl-[acyl-carrier protein] → 3-Oxohexanoyl-[acyl-carrier protein] + acyl carrier protein + CO2 | cytosol | 2.3.1.41 | ERR2221109.contigs.RAST.CDS.2937 and ERR2221109.contigs.RAST.CDS.2940 | -
3-oxoacyl-[acyl-carrier-protein] reductase (n-C6:0) | 3-Oxohexanoyl-[acyl-carrier protein] + H+ + NADPH ⇌ (R)-3-Hydroxyhexanoyl-[acyl-carrier protein] + NADP+ | cytosol | 1.1.1.100 | ERR2221109.contigs.RAST.CDS.3614 or ERR2221109.contigs.RAST.CDS.2936 or ERR2221109.contigs.RAST.CDS.1671 or ERR2221109.contigs.RAST.CDS.2881 or ERR2221109.contigs.RAST.CDS.3814 | -
6-methyl-heptanoyl-ACPmalonyl-[acyl-carrier-protein] C-acyltransferase (decarboxylating) | 6-methyl-heptanoyl-ACP + H+ + Malonyl-[acyl-carrier protein] → 8-methyl-3-oxo-nonanoyl-ACP + acyl carrier protein + CO2 | cytosol | 2.3.1.41 | ERR2221109.contigs.RAST.CDS.2937 and ERR2221109.contigs.RAST.CDS.2940 | -
8-methyl-3-oxo-nonanoyl-ACPNADP+ oxidoreductase | 8-methyl-3-oxo-nonanoyl-ACP + H+ + NADPH ⇌ 8-methyl-3-hydroxy-nonanoyl-ACP + NADP+ | cytosol | 1.1.1.100 | ERR2221109.contigs.RAST.CDS.2881 or ERR2221109.contigs.RAST.CDS.3814 or ERR2221109.contigs.RAST.CDS.3614 or ERR2221109.contigs.RAST.CDS.1671 or ERR2221109.contigs.RAST.CDS.2936 | -
3-oxoacyl-[acyl-carrier-protein] synthase (n-C8:0) | H+ + Hexanoyl-ACP (n-C6:0ACP) + Malonyl-[acyl-carrier protein] → 3-Oxooctanoyl-[acyl-carrier protein] + acyl carrier protein + CO2 | cytosol | 2.3.1.41 | ERR2221109.contigs.RAST.CDS.2940 and ERR2221109.contigs.RAST.CDS.2937 | -
3-oxoacyl-[acyl-carrier-protein] reductase (n-C8:0) | 3-Oxooctanoyl-[acyl-carrier protein] + H+ + NADPH ⇌ (R)-3-Hydroxyoctanoyl-[acyl-carrier protein] + NADP+ | cytosol | 1.1.1.100 | ERR2221109.contigs.RAST.CDS.2936 or ERR2221109.contigs.RAST.CDS.1671 or ERR2221109.contigs.RAST.CDS.3614 or ERR2221109.contigs.RAST.CDS.2881 or ERR2221109.contigs.RAST.CDS.3814 | -
8-methyl-nonanoyl-ACPmalonyl-[acyl-carrier-protein] C-acyltransferase (decarboxylating) | 8-methyl-nonanoyl-ACP + H+ + Malonyl-[acyl-carrier protein] → 10-methyl-3-oxo-undecanoyl-ACP + acyl carrier protein + CO2 | cytosol | 2.3.1.41 | ERR2221109.contigs.RAST.CDS.2940 and ERR2221109.contigs.RAST.CDS.2937 | -
10-methyl-3-oxo-undecanoyl-ACPNADP+ oxidoreductase | 10-methyl-3-oxo-undecanoyl-ACP + H+ + NADPH ⇌ 10-methyl-3-hydroxy-undecanoyl-ACP + NADP+ | cytosol | 1.1.1.100 | ERR2221109.contigs.RAST.CDS.1671 or ERR2221109.contigs.RAST.CDS.2936 or ERR2221109.contigs.RAST.CDS.3614 or ERR2221109.contigs.RAST.CDS.3814 or ERR2221109.contigs.RAST.CDS.2881 | -
beta-ketoacyl-ACP synthase | Acetyl-ACP + H+ + Malonyl-[acyl-carrier protein] → acyl carrier protein + Acetoacetyl-ACP + CO2 | cytosol | 2.3.1.41 | ERR2221109.contigs.RAST.CDS.2937 and ERR2221109.contigs.RAST.CDS.2940 | -
3-oxoacyl-[acyl-carrier-protein] reductase (n-C4:0) | Acetoacetyl-ACP + H+ + NADPH ⇌ (3R)-3-Hydroxyacyl-[acyl-carrier protein] + NADP+ | cytosol | 1.1.1.100 | ERR2221109.contigs.RAST.CDS.3814 or ERR2221109.contigs.RAST.CDS.2881 or ERR2221109.contigs.RAST.CDS.3614 or ERR2221109.contigs.RAST.CDS.2936 or ERR2221109.contigs.RAST.CDS.1671 | -

Genes: ERR2221109.contigs.RAST.CDS.1671, ERR2221109.contigs.RAST.CDS.2936, ERR2221109.contigs.RAST.CDS.3614, ERR2221109.contigs.RAST.CDS.2881, ERR2221109.contigs.RAST.CDS.3814, ERR2221109.contigs.RAST.CDS.2937, ERR2221109.contigs.RAST.CDS.2940, ERR2221109.contigs.RAST.CDS.3578, ERR2221109.contigs.RAST.CDS.2780, ERR2221109.contigs.RAST.CDS.3756, ERR2221109.contigs.RAST.CDS.3577